Carbon fixation in photosynthetic organisms in Clostridiaceae bacterium BRH_c20a
Subsystem of 1629719.0 (lanl/friendlyNets), a genome-scale metabolic model of Clostridiaceae bacterium BRH_c20a. It holds 3 reactions and 8 genes.
The model file names no subsystems; reactions are grouped by the subsystem or pathway that their identifiers have in BiGG, VMH, KEGG or MetaCyc, so a group may be only a fragment of its pathway.

- Sedoheptulose 1,7-bisphosphate <-> D-Erythrose4-phosphate + Glycerone-phosphate in the cytosol. Sedoheptulose 1,7-bisphosphate D-glyceraldehyde-3-phosphate-lyase (EC 4.1.2.-, 4.1.2.13), encoded by KJS19429.1 or KJS20794.1 or KJS20780.1 or KJS19462.1.
- D-fructose-6-phosphate + Glyceraldehyde3-phosphate <-> D-Xylulose5-phosphate + D-Erythrose4-phosphate in the cytosol. D-Fructose 6-phosphate:D-glyceraldehyde-3-phosphate glycolaldehyde transferase (EC 2.2.1.1), encoded by KJS19065.1 or KJS23661.1 or KJS19066.1 or KJS23547.1.
- Phosphate + 6-O-phosphonato-beta-D-fructofuranose -> H2O + Acetylphosphate + D-Erythrose4-phosphate in the cytosol. D-fructose-6-phosphate D-erythrose-4-phosphate-lyase (adding phosphate, acetyl-phosphate-forming) (EC 4.1.2.22), no gene assigned.

Genes: KJS19429.1, KJS20794.1, KJS20780.1, KJS19462.1, KJS19065.1, KJS23661.1, KJS19066.1, KJS23547.1